A KEGG organism pathway
Organism: Clostridium kluyveri NBRC 12016 (Prokaryotes > Bacteria > Clostridia > Clostridium)
Derived from the reference map by orthology, which does not show that the pathway is active here.

Reactions
* 2-Hydroxymuconate <=> gamma-Oxalocrotonate (R03966, EC 5.3.2.6). Catalysed by 4-oxalocrotonate tautomerase: CKR_2539.
* Acetaldehyde => Acetyl-CoA. Acetaldehyde + CoA + NAD+ <=> Acetyl-CoA + NADH + H+ (R00228, EC 1.2.1.10). Catalysed by acetaldehyde dehydrogenase / alcohol dehydrogenase: CKR_0980, CKR_1499.
* 2-Hydroxy-5-methyl-cis,cis-muconate <=> 2-Oxo-5-methyl-cis-muconate (R05389, EC 5.3.2.6). Catalysed by 4-oxalocrotonate tautomerase: CKR_2539.
* 2-Carboxy-2,5-dihydro-5-oxofuran-2-acetate => 2-Oxo-2,3-dihydrofuran-5-acetate. 2-Carboxy-2,5-dihydro-5-oxofuran-2-acetate <=> 2-Oxo-2,3-dihydrofuran-5-acetate + CO2 (R03470, EC 4.1.1.44). Catalysed by 4-carboxymuconolactone decarboxylase: CKR_2214.
* 1-Hydroxymethylnaphthalene => 1-Naphthaldehyde. 1-Hydroxymethylnaphthalene + NAD+ <=> 1-Naphthaldehyde + NADH + H+ (R06917, EC 1.1.1.1). Catalysed by acetaldehyde dehydrogenase / alcohol dehydrogenase: CKR_0980, CKR_1499; alcohol dehydrogenase: CKR_0970, CKR_2624, CKR_2631, CKR_2650, CKR_3030.
* (2-Naphthyl)methanol => 2-Naphthaldehyde. (2-Naphthyl)methanol + NAD+ <=> 2-Naphthaldehyde + NADH + H+ (R06927, EC 1.1.1.1). Catalysed by acetaldehyde dehydrogenase / alcohol dehydrogenase: CKR_0980, CKR_1499; alcohol dehydrogenase: CKR_0970, CKR_2624, CKR_2631, CKR_2650, CKR_3030.

Name of this pathway: Degradation of aromatic compounds - Clostridium kluyveri NBRC 12016
KEGG pathway ckr01220
Class: Pathway map

Microorganisms are known to be capable of degrading diverse chemical substances including man-made chemicals in the environment that are mostly aromatic compounds. This diagram illustrates combination patterns of reaction modules for biodegradation of aromatic compounds, consisting of three main types of ring dihydroxylation modules, followed by meta- or ortho-cleavage modules, together with an optional preprocessing module for converting methyl group to carboxyl group on the aromatic ring.
